SRR9220490.asm1 (Gibbons-Lab/2021_microbiome_course_data): Fructose and mannose metabolism
Organism: an organism or community that the file does not name
9 reactions and 14 genes.
The model file names no subsystems; reactions are grouped by the subsystem or pathway that their identifiers have in BiGG, VMH, KEGG or MetaCyc, so a group may be only a fragment of its pathway.

1. A6PAG
   ATP + D-Galactose → ADP + D-Galactose 6-phosphate + H+  (cytosol)
   Genes: k141_13_34

2. A6PAG2
   ATP + Beta D-Galactose → ADP + D-Galactose 6-phosphate + H+  (cytosol)
   Genes: k141_13_34

3. CD6P
   CTP + D-Fructose 6-phosphate → CDP + D-Fructose 1,6-bisphosphate + H+  (cytosol)
   Genes: k141_101_68

4. D Fructose 1 phosphate D glyceraldehyde 3 phosphate lyase, EC 4.1.2.13
   D-Fructose 1-phosphate ⇌ Dihydroxyacetone phosphate + D-Glyceraldehyde  (cytosol)
   Genes: k141_126_32 or k141_154_169 or k141_51_86

5. ID6P
   D-Fructose 6-phosphate + ITP → D-Fructose 1,6-bisphosphate + H+ + IDP  (cytosol)
   Genes: k141_101_68

6. Mannose 1 phosphate guanylyltransferase, EC 2.7.7.13
   GTP + H+ + D-Mannose 1-phosphate → GDP-D-mannose + Diphosphate  (cytosol)
   Genes: k141_120_24 or k141_125_93 or k141_177_26 or k141_68_131

7. L-rhamnose transport via proton symport
   H+ [extracellular space] + L-Rhamnose [extracellular space] → H+ [cytosol] + L-Rhamnose [cytosol]
   Genes: k141_179_125

8. D sorbitol dehydrogenase  D fructose producing, EC 1.1.1.14, 1.1.1.15
   NAD+ + D-Sorbitol → D-Fructose + H+ + NADH  (cytosol)
   Genes: k141_132_55 or k141_157_11 or k141_179_124 or k141_179_126

9. UTP:D-fructose-6-phosphate 1-phosphotransferase EC:2.7.1.11
   D-Fructose 6-phosphate + UTP → D-Fructose 1,6-bisphosphate + H+ + UDP  (cytosol)
   Genes: k141_101_68